NdisplodereJUm2807 (maureencarey/paradigm): Purine and Pyrimidine Biosynthesis
Organism: an organism or community that the file does not name
3 reactions and 5 genes.
The model file names no subsystems; reactions are grouped by the subsystem or pathway that their identifiers have in BiGG, VMH, KEGG or MetaCyc, so a group may be only a fragment of its pathway.

1. CTP synthase (glutamine) (CTPS2), EC 6.3.4.2
   ATP + L-Glutamine + H2O + UTP → ADP + CTP + L-Glutamate + 2 H+ + Phosphate  (cytosol)
   Genes: NEDG_00248-t36_1-p1

2. Guanylate kinase  GMPdATP (GK2), EC 2.7.4.8
   DATP + GMP → DADP + GDP  (cytosol)
   Genes: NEDG_00597-t36_1-p1

3. YUMP synthetase (YUMPS)
   Alpha-D-Ribose 5-phosphate + Uracil → H2O + Pseudouridine 5 phosphate C9H11N2O9P  (cytosol)
   Genes: NEDG_00158-t36_1-p1 or NEDG_01603-t36_1-p1 or NEDG_01878-t36_1-p1